Cardiolipin Biosynthesis CL(i-12:0/i-17:0/i-14:0/i-21:0) (SMP0052837, PW053745)

Organism: Homo sapiens
Category: Disease

Steps
1. NADH + Dihydroxyacetone phosphate + Hydrogen Ion => NAD + Glycerol 3-phosphate; enzyme: Glycerol-3-phosphate dehydrogenase [NAD(+)], cytoplasmic (GPD1)
2. Isododecanoyl-CoA + Glycerol 3-phosphate => Coenzyme A + LPA(i-12:0/0:0); enzyme: Glycerol-3-phosphate acyltransferase 1, mitochondrial (GPAM)
3. LPA(i-12:0/0:0) + Isoheptadecanoyl-CoA => Coenzyme A + PA(i-12:0/i-17:0); enzyme: 1-acyl-sn-glycerol-3-phosphate acyltransferase epsilon (AGPAT5)
4. Cytidine triphosphate + PA(i-12:0/i-17:0) => CDP-DG(i-12:0/i-17:0) + Pyrophosphate; enzyme: Phosphatidate cytidylyltransferase 2 (CDS2); EC 2.7.7.41
5. CDP-DG(i-12:0/i-17:0) + Glycerol 3-phosphate => Cytidine monophosphate + PGP(i-12:0/i-17:0); enzyme: CDP-diacylglycerol--glycerol-3-phosphate 3-phosphatidyltransferase, mitochondrial (PGS1); EC 2.7.8.5
6. PGP(i-12:0/i-17:0) + Water => PG(i-12:0/i-17:0) + Phosphate; enzyme: Phosphatidylglycerophosphatase and protein-tyrosine phosphatase 1 (PTPMT1)
7. CDP-DG(i-14:0/i-21:0) + PG(i-12:0/i-17:0) => Cytidine monophosphate + CL(i-12:0/i-17:0/i-14:0/i-21:0); enzyme: Cardiolipin synthase (CRLS1)

Linked pathways
Glycolysis via Dihydroxyacetone phosphate

Proteins
Phosphatidate cytidylyltransferase 2 (CDS2, O95674); Cardiolipin synthase (CRLS1, Q9UJA2); CDP-diacylglycerol--glycerol-3-phosphate 3-phosphatidyltransferase, mitochondrial (PGS1, Q32NB8); Glycerol-3-phosphate acyltransferase 1, mitochondrial (GPAM, Q9HCL2); Glycerol-3-phosphate dehydrogenase [NAD(+)], cytoplasmic (GPD1, P21695); Phosphatidylglycerophosphatase and protein-tyrosine phosphatase 1 (PTPMT1, Q8WUK0); 1-acyl-sn-glycerol-3-phosphate acyltransferase epsilon (AGPAT5, Q9NUQ2)

Metabolites
CDP-DG(i-12:0/i-17:0); CDP-DG(i-14:0/i-21:0); CL(i-12:0/i-17:0/i-14:0/i-21:0); Coenzyme A; Cytidine monophosphate; Cytidine triphosphate; Dihydroxyacetone phosphate; Glycerol 3-phosphate; Hydrogen Ion; Isododecanoyl-CoA; Isoheptadecanoyl-CoA; LPA(i-12:0/0:0); NAD; NADH; PA(i-12:0/i-17:0); PG(i-12:0/i-17:0); PGP(i-12:0/i-17:0); Phosphate; Pyrophosphate; Water

Summary
Cardiolipin (CL) is an important component of the inner mitochondrial membrane where it constitutes about 20% of the total lipid composition. It is essential for the optimal function of numerous enzymes that are involved in mitochondrial energy metabolism. (Wikipedia) Cardiolipin biosynthesis occurs mainly in the mitochondria, but there also exists an alternative synthesis route for CDP-diacylglycerol that takes place in the endoplasmic reticulum. This second route may supplement this pathway. All membrane-localized enzymes are coloured dark green in the image. First, dihydroxyacetone phosphate (or glycerone phosphate) from glycolysis is used by the cytosolic enzyme glycerol-3-phosphate dehydrogenase [NAD(+)] to synthesize sn-glycerol 3-phosphate. Second, the mitochondrial outer membrane enzyme glycerol-3-phosphate acyltransferase esterifies an acyl-group to the sn-1 position of sn-glycerol 3-phosphate to form 1-acyl-sn-glycerol 3-phosphate (lysophosphatidic acid or LPA). Third, the enzyme 1-acyl-sn-glycerol-3-phosphate acyltransferase converts LPA into phosphatidic acid (PA or 1,2-diacyl-sn-glycerol 3-phosphate) by esterifying an acyl-group to the sn-2 position of the glycerol backbone. PA is then transferred to the inner mitochondrial membrane to continue cardiolipin synthesis. Fourth, magnesium-dependent phosphatidate cytidylyltransferase catalyzes the conversion of PA into CDP-diacylglycerol. Fifth, CDP-diacylglycerol--glycerol-3-phosphate 3-phosphatidyltransferase synthesizes phosphatidylglycerophosphate (PGP). Sixth, phosphatidylglycerophosphatase and protein-tyrosine phosphatase dephosphorylates PGP to form phosphatidylglycerol (PG). Last, cardiolipin synthase catalyzes the synthesis of cardiolipin by transferring a phosphatidyl group from a second CDP-diacylglycerol to PG. It requires a divalent metal cation cofactor. Newly synthesized cardiolipins undergo remodeling, a process carried out by the enzyme tafazzin. A mutated tafazzin gene disrupts this post-synthetic remodeling and causes Barth syndrome (BTHS), an X-linked human disease (PMID: 16973164). BTHS patients seem to lack acyl specificity and consequently, many potential cardiolipin species can exist (PMID: 16226238).

References
PMID 16678169, PMID 21173190, PMID 22409430, PMID 18238778, PMID 16460752, PMID 24549054, PMID 7772607, PMID 14702039, PMID 17974005